Lipopolysaccharide biosynthesis in Brachyspira pilosicoli B2904
Subsystem of AGORA2 Brachyspira pilosicoli B2904, a genome-scale metabolic model of Brachyspira pilosicoli B2904, version 2.01. It holds 30 reactions and 16 genes.

- D-Arabinose 5-phosphate + Water + Phosphoenolpyruvate <=> 3-Deoxy-D-manno-octulosonate 8-phosphate + hydrogenphosphate in the cytosol. 3-deoxy-D-manno-octulosonic-acid 8-phosphate synthease, reversible (EC 2.5.1.55), encoded by g.24488.CDS.1486.
- Water + 3-Deoxy-D-manno-octulosonate 8-phosphate => 3-Deoxy-D-manno-2-octulosonate + hydrogenphosphate in the cytosol. 3-deoxy-manno-octulosonate-8-phosphatase (EC 3.1.3.45), encoded by g.24488.CDS.1160.
- CTP + 3-Deoxy-D-manno-2-octulosonate => CMP-3-deoxy-D-manno-octulosonate + Diphosphate in the cytosol. 3-deoxy-manno-octulosonate cytidylyltransferase (EC 2.7.7.38), encoded by g.24488.CDS.869 or g.24488.CDS.545.
- CMP-3-deoxy-D-manno-octulosonate + KDO-lipid IV(A) <=> CMP + proton + KDO(2)-lipid IV(A) in the cytosol. 3-deoxy-D-manno-octulosonic acid transferase (EC 2.4.99.13), encoded by g.24488.CDS.2439 or g.24488.CDS.2485.
- Dodecanoyl-ACP (n-C12:0ACP) + KDO(2)-lipid IV(A) => acyl carrier protein + KDO(2)-lipid IV(A) with laurate in the cytosol. Endotoxin Synthesis (lauroyl transferase) (EC 2.3.1.-), encoded by g.24488.CDS.277.
- KDO(2)-lipid IV(A) with laurate + Myristoyl-ACP (n-C14:0ACP) => acyl carrier protein + KDO(2)-lipid (A) in the cytosol. Endotoxin Synthesis (myristoyl transferase) (EC 2.3.1.-), no gene assigned.
- ADP-L-glycero-D-manno-heptose + KDO(2)-lipid (A) => ADP + proton + heptosyl-kdo2-lipidA in the cytosol. heptosyltransferase I (LPS core synthesis) (EC 2.4.1.-), encoded by g.24488.CDS.803.
- ADP-L-glycero-D-manno-heptose + heptosyl-kdo2-lipidA => ADP + proton + heptosyl-heptosyl-kdo2-lipidA in the cytosol. heptosyltransferase II (LPS core synthesis) (EC 2.4.1.-), encoded by g.24488.CDS.1591 or g.24488.CDS.2276 or g.24488.CDS.285.
- ATP + heptosyl-heptosyl-kdo2-lipidA => ADP + proton + phospho-heptosyl-heptosyl-kdo2-lipidA in the cytosol. LPS heptose kinase I (LPS core synthesis) (EC 2.7.1.166), no gene assigned.
- ADP-L-glycero-D-manno-heptose + phospho-heptosyl-heptosyl-kdo2-lipidA => ADP + proton + heptosyl-phospho-heptosyl-heptosyl-kdo2-lipidA in the cytosol. heptosyltransferase III (LPS core synthesis) (EC 2.4.1.-), no gene assigned.
- ATP + heptosyl-phospho-heptosyl-heptosyl-kdo2-lipidA => ADP + proton + phospho-heptosyl-phospho-heptosyl-heptosyl-kdo2-lipidA in the cytosol. LPS heptose kinase II (LPS core synthesis) (EC 2.7.1.167), no gene assigned.
- CMP-3-deoxy-D-manno-octulosonate + phospho-heptosyl-phospho-heptosyl-heptosyl-kdo2-lipidA => CMP + proton + kdo-phospho-heptosyl-phospho-heptosyl-heptosyl-kdo2-lipidA in the cytosol. 3-deoxy-D-manno-octulosonic acid transferase III (LPS core biosynthesis) (EC 2.4.99.12), no gene assigned.
- dTDP-L-rhamnose + kdo-phospho-heptosyl-phospho-heptosyl-heptosyl-kdo2-lipidA => dTDP + proton + inner core oligosaccharide lipid A (E coli) in the cytosol. rhamnosyltransferase I (LPS core biosynthesis) (EC 2.4.1.-), no gene assigned.
- inner core oligosaccharide lipid A (E coli) + UDPglucose => glucosyl-inner core oligosaccharide lipid A + proton + UDP in the cytosol. glucosyltransferase I (LPS core synthesis) (EC 2.4.1.-), no gene assigned.
- glucosyl-inner core oligosaccharide lipid A + UDPglucose => galactosyl-glucosyl-inner core oligosaccharide lipid A + proton + UDP in the cytosol. galactosyltransferase I (LPS core synthesis) (EC 2.4.1.-), no gene assigned.
- galactosyl-glucosyl-inner core oligosaccharide lipid A + UDPglucose => glucosyl-galactosyl-glucosyl-inner core oligosaccharide lipid A + proton + UDP in the cytosol. glucosyltransferase II (LPS core synthesis) (EC 2.4.1.-), no gene assigned.
- glucosyl-galactosyl-glucosyl-inner core oligosaccharide lipid A + UDPglucose => glucosyl-glucosyl-galactosyl-glucosyl-inner core oligosaccharide lipid A + proton + UDP in the cytosol. glucosyltransferase III (LPS core synthesis) (EC 2.4.1.-), no gene assigned.
- ADP-L-glycero-D-manno-heptose + glucosyl-glucosyl-galactosyl-glucosyl-inner core oligosaccharide lipid A => ADP + core oligosaccharide lipid A + proton in the cytosol. heptosyltransferase IV (LPS core synthesis) (EC 2.4.1.56), no gene assigned.
- CMP-3-deoxy-D-manno-octulosonate + 2,3,23-Tetrakis(beta-hydroxymyristoyl)-D-glucosaminyl-1,6-beta-D-glucosamine 1,4-bisphosphate => CMP + proton + KDO-lipid IV(A) in the cytosol. 3-deoxy-D-manno-octulosonic acid transferase (EC 2.4.99.12), encoded by g.24488.CDS.2485 or g.24488.CDS.2439.
- Sedoheptulose 7-phosphate <=> D-Glycero-D-manno-heptose 7-phosphate in the cytosol. sedoheptulose 7-phosphate isomerase (reversible) (EC 5.3.1.-), no gene assigned.
- ATP + D-Glycero-D-manno-heptose 7-phosphate => ADP + D-Glycero-D-manno-heptose 1,7-bisphosphate + proton in the cytosol. D-glycero-D-manno-heptose 7-phosphate kinase (EC 2.7.1.167, 2.7.7.70), no gene assigned.
- D-Glycero-D-manno-heptose 1,7-bisphosphate + Water => D-Glycero-D-manno-heptose 1-phosphate + hydrogenphosphate in the cytosol. D-glycero-D-manno-heptose 1,7-bisphosphate phosphatase (EC 3.1.3.82, 3.1.3.83), encoded by g.24488.CDS.877.
- ATP + D-Glycero-D-manno-heptose 1-phosphate + proton => ADP-D-glycero-D-manno-heptose + Diphosphate in the cytosol. D-glycero-D-manno-hepose 1-phosphate adenyltransferase (EC 2.7.1.167, 2.7.7.70), no gene assigned.
- ADP-D-glycero-D-manno-heptose => ADP-L-glycero-D-manno-heptose in the cytosol. ADP-D-glycero-D-manno-heptose epimerase (EC 5.1.3.20), encoded by g.24488.CDS.1038.
- dTDP-4-dehydro-6-deoxy-L-mannose(2-) + proton + Nicotinamide adenine dinucleotide phosphate - reduced <=> dTDP-L-rhamnose + Nicotinamide adenine dinucleotide phosphate in the cytosol. dTDP-4-dehydrorhamnose reductase, reversible (EC 1.1.1.133), no gene assigned.
- Water + UDP-3-O-(3-hydroxytetradecanoyl)-N-acetylglucosamine => Acetate + UDP-3-O-(3-hydroxytetradecanoyl)-D-glucosamine in the cytosol. UDP-3-O-acetylglucosamine deacetylase (EC 3.5.1.108), encoded by g.24488.CDS.219.
- (R)-3-Hydroxytetradecanoyl-[acyl-carrier protein] + UDP-3-O-(3-hydroxytetradecanoyl)-D-glucosamine => acyl carrier protein + proton + UDP-2,3-bis(3-hydroxytetradecanoyl)glucosamine in the cytosol. UDP-3-O-(3-hydroxymyristoyl)glucosamine acyltransferase (EC 2.3.1.191), encoded by g.24488.CDS.2218.
- 2,3-Bis(3-hydroxytetradecanoyl)-beta-D-glucosaminyl 1-phosphate + UDP-2,3-bis(3-hydroxytetradecanoyl)glucosamine => proton + Lipid A Disaccharide + UDP in the cytosol. Lipid A disaccaride synthase (EC 2.4.1.182), encoded by g.24488.CDS.2084.
- ATP + Lipid A Disaccharide => ADP + proton + 2,3,23-Tetrakis(beta-hydroxymyristoyl)-D-glucosaminyl-1,6-beta-D-glucosamine 1,4-bisphosphate in the cytosol. Tetraacyldisaccharide 4kinase (EC 2.7.1.130), no gene assigned.
- Water + UDP-2,3-bis(3-hydroxytetradecanoyl)glucosamine => 2 proton + 2,3-Bis(3-hydroxytetradecanoyl)-beta-D-glucosaminyl 1-phosphate + UMP in the cytosol. UDP-sugar hydrolase (EC 3.6.1.45), no gene assigned.

Genes: g.24488.CDS.1038, g.24488.CDS.2439, g.24488.CDS.2485, g.24488.CDS.277, g.24488.CDS.877, g.24488.CDS.803, g.24488.CDS.1591, g.24488.CDS.2276, g.24488.CDS.285, g.24488.CDS.869, g.24488.CDS.545, g.24488.CDS.1160, g.24488.CDS.1486, g.24488.CDS.2084, g.24488.CDS.2218, g.24488.CDS.219